A KEGG organism pathway
Organism: Bacillus cereus ATCC 14579 (Prokaryotes > Bacteria > Bacilli > Bacillus) (part 3 of 3)
Projected from a reference pathway through KEGG orthologs, so not all of it need apply to this organism.

## Further reactions
  Phosphatidate <=> CDP-diacylglycerol. CTP + Phosphatidate <=> Diphosphate + CDP-diacylglycerol (R01799, EC 2.7.7.41). Catalysed by phosphatidate cytidylyltransferase: BC3820.
  Phosphatidate <=> 1-Acyl-sn-glycerol 3-phosphate. Phosphatidate + CoA <=> 1-Acyl-sn-glycerol 3-phosphate + Acyl-CoA (R02241, EC 2.3.1.51). Catalysed by 1-acyl-sn-glycerol-3-phosphate acyltransferase: BC0228, BC2195.
  Phosphatidylcholine <=> 1,2-Diacyl-sn-glycerol. Phosphatidylcholine + H2O <=> 1,2-Diacyl-sn-glycerol + Choline phosphate (R01312, EC 3.1.4.3). Catalysed by phospholipase C: BC0670.
  1,2-Diacyl-sn-glycerol <=> Phosphatidate. ATP + 1,2-Diacyl-sn-glycerol <=> ADP + Phosphatidate (R02240, EC 2.7.1.107). Catalysed by diacylglycerol kinase (ATP): BC0353.
  Phosphatidylethanolamine <=> 1,2-Diacyl-sn-glycerol. Phosphatidylethanolamine + H2O <=> 1,2-Diacyl-sn-glycerol + Ethanolamine phosphate (R02052, EC 3.1.4.3). Catalysed by phospholipase C: BC0670.
  ADP <=> ATP. ATP + NDP <=> ADP + Nucleoside triphosphate (R00331, EC 2.7.4.6). Catalysed by nucleoside-diphosphate kinase: BC1515.
  L-Ornithine <=> L-Glutamate 5-semialdehyde. L-Ornithine + 2-Oxoglutarate <=> L-Glutamate 5-semialdehyde + L-Glutamate (R00667, EC 2.6.1.13). Catalysed by ornithine--oxo-acid transaminase: BC1149.
  S-Adenosylmethioninamine + Putrescine <=> Spermidine. S-Adenosylmethioninamine + Putrescine <=> 5'-Methylthioadenosine + Spermidine (R01920, EC 2.5.1.16). Catalysed by spermidine synthase: BC5213, BC5371.
  sn-Glycerol 3-phosphate <=> Glycerone phosphate. sn-Glycerol 3-phosphate + NAD+ <=> Glycerone phosphate + NADH + H+ (R00842, EC 1.1.1.94). Catalysed by glycerol-3-phosphate dehydrogenase (NAD(P)+): BC1505.
  sn-Glycerol 3-phosphate <=> Glycerone phosphate. sn-Glycerol 3-phosphate + NADP+ <=> Glycerone phosphate + NADPH + H+ (R00844, EC 1.1.1.94). Catalysed by glycerol-3-phosphate dehydrogenase (NAD(P)+): BC1505.
  sn-Glycerol 3-phosphate <=> Glycerone phosphate. sn-Glycerol 3-phosphate + FAD <=> Glycerone phosphate + FADH2 (R00848, EC 1.1.5.3). Catalysed by glycerol-3-phosphate dehydrogenase: BC1036.
  sn-Glycerol 3-phosphate <=> 1-Acyl-sn-glycerol 3-phosphate. Acyl phosphate + sn-Glycerol 3-phosphate <=> 1-Acyl-sn-glycerol 3-phosphate + Orthophosphate (R12241, EC 2.3.1.275). Catalysed by acyl phosphate:glycerol-3-phosphate acyltransferase: BC3604.
  D-Ribulose 5-phosphate <=> D-Xylulose 5-phosphate (R01529, EC 5.1.3.1). Catalysed by ribulose-phosphate 3-epimerase: BC3858.
  2-Polyprenyl-6-methoxy-1,4-benzoquinone <=> 2-Polyprenyl-3-methyl-6-methoxy-1,4-benzoquinone. 2-Polyprenyl-6-methoxy-1,4-benzoquinone + S-Adenosyl-L-methionine <=> 2-Polyprenyl-3-methyl-6-methoxy-1,4-benzoquinone + S-Adenosyl-L-homocysteine (R08774). Catalysed by demethylmenaquinone methyltransferase / 2-methoxy-6-polyprenyl-1,4-benzoquinol methylase: BC1513.
  D-Fructose 6-phosphate <=> D-Fructose 1,6-bisphosphate. ATP + D-Fructose 6-phosphate <=> ADP + D-Fructose 1,6-bisphosphate (R00756, EC 2.7.1.11). Catalysed by 6-phosphofructokinase 1: BC4600.
  D-Fructose 1,6-bisphosphate <=> Glycerone phosphate + D-Glyceraldehyde 3-phosphate (R01068, EC 4.1.2.13). Catalysed by fructose-bisphosphate aldolase, class II: BC5335.
  D-Glyceraldehyde 3-phosphate <=> 3-Phospho-D-glyceroyl phosphate. D-Glyceraldehyde 3-phosphate + Orthophosphate + NAD+ <=> 3-Phospho-D-glyceroyl phosphate + NADH + H+ (R01061, EC 1.2.1.12, 1.2.1.59). Catalysed by glyceraldehyde 3-phosphate dehydrogenase (phosphorylating): BC5140; glyceraldehyde-3-phosphate dehydrogenase (NAD(P)+) (phosphorylating): BC4583.
  D-Glyceraldehyde 3-phosphate <=> 3-Phospho-D-glyceroyl phosphate. D-Glyceraldehyde 3-phosphate + Orthophosphate + NADP+ <=> 3-Phospho-D-glyceroyl phosphate + NADPH + H+ (R01063, EC 1.2.1.59). Catalysed by glyceraldehyde-3-phosphate dehydrogenase (NAD(P)+) (phosphorylating): BC4583.
  D-Glyceraldehyde 3-phosphate + D-Fructose 6-phosphate <=> D-Erythrose 4-phosphate + D-Xylulose 5-phosphate. D-Fructose 6-phosphate + D-Glyceraldehyde 3-phosphate <=> D-Erythrose 4-phosphate + D-Xylulose 5-phosphate (R01067, EC 2.2.1.1). Catalysed by transketolase: BC3682.
  D-Glyceraldehyde 3-phosphate + Sedoheptulose 7-phosphate <=> D-Xylulose 5-phosphate + D-Ribose 5-phosphate. Sedoheptulose 7-phosphate + D-Glyceraldehyde 3-phosphate <=> D-Ribose 5-phosphate + D-Xylulose 5-phosphate (R01641, EC 2.2.1.1). Catalysed by transketolase: BC3682.
  D-Ribose 5-phosphate <=> 5-Phospho-alpha-D-ribose 1-diphosphate. ATP + D-Ribose 5-phosphate <=> AMP + 5-Phospho-alpha-D-ribose 1-diphosphate (R01049, EC 2.7.6.1). Catalysed by ribose-phosphate pyrophosphokinase: BC0055.
  D-Ribose 5-phosphate <=> D-Ribulose 5-phosphate (R01056, EC 5.3.1.6). Catalysed by ribose 5-phosphate isomerase A: BC2796; ribose 5-phosphate isomerase B: BC5318.
  D-Glyceraldehyde 3-phosphate + Sedoheptulose 7-phosphate <=> D-Erythrose 4-phosphate + D-Fructose 6-phosphate. Sedoheptulose 7-phosphate + D-Glyceraldehyde 3-phosphate <=> D-Erythrose 4-phosphate + D-Fructose 6-phosphate (R08575, EC 2.2.1.2). Catalysed by transaldolase: BC0665, BC3371.
  D-Fructose 6-phosphate <=> D-Fructose 1,6-bisphosphate. D-Fructose 1,6-bisphosphate + H2O <=> D-Fructose 6-phosphate + Orthophosphate (R00762, EC 3.1.3.11). Catalysed by fructose-1,6-bisphosphatase II: BC4962, BC5333.
  2-Oxoadipate <=> Glutaryl-CoA. 2-Oxoadipate + CoA + NAD+ <=> Glutaryl-CoA + CO2 + NADH + H+ (R01933, EC 1.2.1.-). Catalysed by dihydrolipoyl dehydrogenase: BC2776, BC3970, BC4160; 2-oxoglutarate dehydrogenase E2 component (dihydrolipoamide succinyltransferase): BC1251.
  Indole <=> L-Tryptophan. L-Serine + Indole <=> L-Tryptophan + H2O (R00674, EC 4.2.1.20). Catalysed by tryptophan synthase alpha chain: BC1238; tryptophan synthase beta chain: BC1237.
  S-Adenosyl-L-methionine <=> S-Adenosylmethioninamine. S-Adenosyl-L-methionine + H+ <=> S-Adenosylmethioninamine + CO2 (R00178, EC 4.1.1.50). Catalysed by S-adenosylmethionine decarboxylase: BC4582, BC5214.
  2,3,4,5-Tetrahydrodipicolinate <=> N-Acetyl-L-2-amino-6-oxopimelate. 2,3,4,5-Tetrahydrodipicolinate + Acetyl-CoA + H2O <=> N-Acetyl-L-2-amino-6-oxopimelate + CoA (R04364, EC 2.3.1.89). Catalysed by tetrahydrodipicolinate N-acetyltransferase: BC3981.
  L-Arginine <=> Urea + L-Ornithine. L-Arginine + H2O <=> L-Ornithine + Urea (R00551, EC 3.5.3.1). Catalysed by arginase: BC0185.
  L-Arginine <=> L-Citrulline. L-Arginine + H2O <=> L-Citrulline + Ammonia (R00552, EC 3.5.3.6). Catalysed by arginine deiminase: BC0406.
  L-Arginine <=> Agmatine. L-Arginine <=> Agmatine + CO2 (R00566, EC 4.1.1.19). Catalysed by arginine decarboxylase: BC3962.
  Agmatine <=> Putrescine. Agmatine + H2O <=> Putrescine + Urea (R01157, EC 3.5.3.11). Catalysed by agmatinase: BC5370.
  Agmatine <=> N-Carbamoylputrescine. Agmatine + H2O <=> N-Carbamoylputrescine + Ammonia (R01416, EC 3.5.3.12). Catalysed by agmatine deiminase: BC3489.
  Prephenate <=> 3-(4-Hydroxyphenyl)pyruvate. Prephenate + NAD+ <=> 3-(4-Hydroxyphenyl)pyruvate + CO2 + NADH + H+ (R01728, EC 1.3.1.12). Catalysed by prephenate dehydrogenase: BC2939.
  Isocitrate <=> Oxalosuccinate. Isocitrate + NADP+ <=> Oxalosuccinate + NADPH + H+ (R01899, EC 1.1.1.42). Catalysed by isocitrate dehydrogenase: BC4593.
  Oxalosuccinate <=> 2-Oxoglutarate. Oxalosuccinate <=> 2-Oxoglutarate + CO2 (R00268, EC 1.1.1.42). Catalysed by isocitrate dehydrogenase: BC4593.
  (S)-Malate <=> Oxaloacetate. (S)-Malate + Quinone <=> Oxaloacetate + Hydroquinone (R00361, EC 1.1.5.4). Catalysed by malate dehydrogenase (quinone): BC2959.
  (S)-Malate <=> Fumarate. (S)-Malate <=> Fumarate + H2O (R01082, EC 4.2.1.2). Catalysed by fumarate hydratase, class I: BC0466; fumarate hydratase, class II: BC1712.
  D-Glucose 1-phosphate <=> alpha-D-Glucose 6-phosphate (R00959, EC 5.4.2.2). Catalysed by phosphoglucomutase: BC4919.
  alpha-D-Glucose 6-phosphate <=> beta-D-Glucose 6-phosphate (R02739, EC 5.3.1.9). Catalysed by glucose-6-phosphate isomerase: BC4898.
  D-Glucono-1,5-lactone 6-phosphate <=> 6-Phospho-D-gluconate. D-Glucono-1,5-lactone 6-phosphate + H2O <=> 6-Phospho-D-gluconate (R02035, EC 3.1.1.31). Catalysed by 6-phosphogluconolactonase: BC3368.
  6-Phospho-D-gluconate <=> D-Ribulose 5-phosphate. 6-Phospho-D-gluconate + NADP+ <=> D-Ribulose 5-phosphate + CO2 + NADPH + H+ (R01528, EC 1.1.1.44). Catalysed by 6-phosphogluconate dehydrogenase: BC2225, BC3372.
  6-Phospho-D-gluconate <=> D-Ribulose 5-phosphate. 6-Phospho-D-gluconate + NAD+ <=> D-Ribulose 5-phosphate + CO2 + NADH + H+ (R10221, EC 1.1.1.343). Catalysed by 6-phosphogluconate dehydrogenase: BC2225, BC3372.
  alpha-D-Glucose 6-phosphate <=> beta-D-Fructose 6-phosphate (R02740, EC 5.3.1.9). Catalysed by glucose-6-phosphate isomerase: BC4898.
  alpha-D-Glucose 6-phosphate <=> D-Fructose 6-phosphate (R13199, EC 5.3.1.9). Catalysed by glucose-6-phosphate isomerase: BC4898.
  D-Glucose 1-phosphate <=> D-Glucose 6-phosphate (R08639, EC 5.4.2.2). Catalysed by phosphoglucomutase: BC4919.
  D-Glucose 6-phosphate <=> D-Glucose. ATP + D-Glucose <=> ADP + D-Glucose 6-phosphate (R00299, EC 2.7.1.2). Catalysed by glucokinase: BC4260.
  D-Gluconic acid <=> 6-Phospho-D-gluconate. ATP + D-Gluconic acid <=> ADP + 6-Phospho-D-gluconate (R01737, EC 2.7.1.12). Catalysed by gluconokinase: BC2223, BC3369.
  D-Glucose 6-phosphate <=> D-Fructose 6-phosphate (R00771, EC 5.3.1.9). Catalysed by glucose-6-phosphate isomerase: BC4898.
  D-Glucose 6-phosphate <=> 1D-myo-Inositol 3-phosphate (R07324, EC 5.5.1.4). Catalysed by myo-inositol-1-phosphate synthase: BC2648.
  1D-myo-Inositol 3-phosphate <=> myo-Inositol. 1D-myo-Inositol 3-phosphate + H2O <=> myo-Inositol + Orthophosphate (R01187, EC 3.1.3.25). Catalysed by myo-inositol-1(or 4)-monophosphatase: BC3958.
  Starch <=> D-Glucose 1-phosphate. Starch + Orthophosphate <=> Amylose + D-Glucose 1-phosphate (R02111, EC 2.4.1.1). Catalysed by glycogen phosphorylase: BC4863; pullulanase: BC2734.
  Starch <=> Maltose + Dextrin. Starch <=> Dextrin + Maltose (R02112, EC 3.2.1.1, 3.2.1.133). Catalysed by alpha-amylase: BC3482; cyclomaltodextrinase / maltogenic alpha-amylase / neopullulanase: BC4014.
  Maltodextrin <=> Maltose. Maltodextrin + H2O <=> Maltose (R11262, EC 3.2.1.1, 3.2.1.133). Catalysed by alpha-amylase: BC3482; cyclomaltodextrinase / maltogenic alpha-amylase / neopullulanase: BC4014.
  L-Homoserine <=> O-Succinyl-L-homoserine. Succinyl-CoA + L-Homoserine <=> CoA + O-Succinyl-L-homoserine (R01777, EC 2.3.1.46). Catalysed by homoserine O-acetyltransferase/O-succinyltransferase: BC4730; homoserine O-succinyltransferase/O-acetyltransferase: BC5405.
  O-Succinyl-L-homoserine <=> Succinate + L-Cystathionine. O-Succinyl-L-homoserine + L-Cysteine <=> L-Cystathionine + Succinate (R03260, EC 2.5.1.48). Catalysed by cystathionine gamma-synthase: BC4253.
  Succinate <=> Succinyl-CoA. ATP + Succinate + CoA <=> ADP + Orthophosphate + Succinyl-CoA (R00405, EC 6.2.1.5). Catalysed by succinyl-CoA synthetase alpha subunit: BC3833; succinyl-CoA synthetase beta subunit: BC3834.
  Succinate <=> Fumarate. Quinone + Succinate <=> Hydroquinone + Fumarate (R02164, EC 1.3.5.1). Catalysed by succinate dehydrogenase flavoprotein subunit: BC4517; succinate dehydrogenase iron-sulfur subunit: BC4516; succinate dehydrogenase cytochrome b subunit: BC4518.
  Succinate <=> Succinyl-CoA. Succinyl-CoA + Acetate <=> Acetyl-CoA + Succinate (R10343, EC 2.8.3.18). Catalysed by succinyl-CoA:acetate CoA-transferase: BC1790.
  L-Threonine <=> 2-Oxobutanoate. L-Threonine <=> 2-Oxobutanoate + Ammonia (R00996, EC 4.3.1.19). Catalysed by threonine dehydratase: BC1781, BC2400.
  Penicillin <=> 6-Aminopenicillanate. Penicillin + H2O <=> Carboxylate + 6-Aminopenicillanate (R02170, EC 3.5.1.11). Catalysed by penicillin G amidase: BC3254; penicillin V amidase: BC1015.
  Penicillin <=> Penicilloic acid. Penicillin + H2O <=> Penicilloic acid (R06363, EC 3.5.2.6). Catalysed by beta-lactamase class A: BC2473.
  Fe-coproporphyrin III <=> Coproporphyrin III. Fe-coproporphyrin III + 2 H+ <=> Coproporphyrin III + Fe2+ (R11329, EC 4.99.1.9). Catalysed by protoporphyrin/coproporphyrin ferrochelatase: BC1069, BC1154.
  Aminofructose 6-phosphate <=> Iminoerythrose 4-phosphate. Aminofructose 6-phosphate + D-Ribose 5-phosphate <=> Iminoerythrose 4-phosphate + Sedoheptulose 7-phosphate (R06590, EC 2.2.1.1). Catalysed by transketolase: BC3682.
  AMP <=> ADP. ATP + AMP <=> 2 ADP (R00127, EC 2.7.4.3). Catalysed by adenylate kinase: BC0152.
  IMP <=> 1-(5'-Phosphoribosyl)-5-formamido-4-imidazolecarboxamide. IMP + H2O <=> 1-(5'-Phosphoribosyl)-5-formamido-4-imidazolecarboxamide (R01127, EC 3.5.4.10). Catalysed by phosphoribosylaminoimidazolecarboxamide formyltransferase / IMP cyclohydrolase: BC0333.
  IMP <=> Xanthosine 5'-phosphate. IMP + NAD+ + H2O <=> Xanthosine 5'-phosphate + NADH + H+ (R01130, EC 1.1.1.205). Catalysed by IMP dehydrogenase: BC0013.
  Xanthosine 5'-phosphate <=> Xanthine. Xanthosine 5'-phosphate + Diphosphate <=> Xanthine + 5-Phospho-alpha-D-ribose 1-diphosphate (R02142, EC 2.4.2.22, 2.4.2.8). Catalysed by hypoxanthine phosphoribosyltransferase: BC0071, BC4815; xanthine phosphoribosyltransferase: BC1569.
  Xanthosine 5'-phosphate <=> Xanthosine. Xanthosine 5'-phosphate + H2O <=> Xanthosine + Orthophosphate (R02719, EC 3.1.3.5). Catalysed by 5'-nucleotidase: BC4100; 5'-nucleotidase / UDP-sugar diphosphatase: BC3121.
  Xanthosine <=> Xanthine. Xanthosine + H2O <=> Xanthine + D-Ribose (R02143, EC 3.2.2.1). Catalysed by purine nucleosidase: BC2889, BC3552, BC5134.
  Xanthosine <=> Xanthine. Xanthosine + Orthophosphate <=> Xanthine + alpha-D-Ribose 1-phosphate (R02297, EC 2.4.2.1). Catalysed by purine-nucleoside phosphorylase: BC4086; purine-nucleoside phosphorylase: BC1463.
  L-Asparagine <=> L-Aspartate. ATP + L-Aspartate + Ammonia <=> AMP + Diphosphate + L-Asparagine (R00483, EC 6.3.1.1). Catalysed by aspartate--ammonia ligase: BC1746.
  L-Asparagine <=> L-Aspartate. L-Asparagine + H2O <=> L-Aspartate + Ammonia (R00485, EC 3.5.1.1). Catalysed by L-asparaginase: BC1496, BC3094.
  Sulfate <=> Adenylyl sulfate. ATP + Sulfate <=> Diphosphate + Adenylyl sulfate (R00529, EC 2.7.7.4). Catalysed by sulfate adenylyltransferase: BC1422.
  L-Asparagine <=> L-Aspartate. ATP + L-Aspartate + L-Glutamine + H2O <=> AMP + Diphosphate + L-Asparagine + L-Glutamate (R00578, EC 6.3.5.4). Catalysed by asparagine synthase (glutamine-hydrolysing): BC1697, BC2204.
  N-Acetylornithine <=> L-Ornithine. N-Acetylornithine + H2O <=> Acetate + L-Ornithine (R00669, EC 3.5.1.16). Catalysed by acetylornithine deacetylase: BC2248.
  (S)-Lactate <=> Pyruvate. (S)-Lactate + NAD+ <=> Pyruvate + NADH + H+ (R00703, EC 1.1.1.27). Catalysed by L-lactate dehydrogenase: BC1924, BC4870, BC4996.
  Ethanol <=> Acetaldehyde. Ethanol + NAD+ <=> Acetaldehyde + NADH + H+ (R00754, EC 1.1.1.1). Catalysed by alcohol dehydrogenase: BC2529; S-(hydroxymethyl)glutathione dehydrogenase / alcohol dehydrogenase: BC3092; acetaldehyde dehydrogenase / alcohol dehydrogenase: BC4365; alcohol dehydrogenase, propanol-preferring: BC2220.
  5-Phosphoribosylamine <=> 5-Phospho-alpha-D-ribose 1-diphosphate. 5-Phosphoribosylamine + Diphosphate + L-Glutamate <=> L-Glutamine + 5-Phospho-alpha-D-ribose 1-diphosphate + H2O (R01072, EC 2.4.2.14). Catalysed by amidophosphoribosyltransferase: BC0330.
  L-Leucine <=> 4-Methyl-2-oxopentanoate. L-Leucine + H2O + NAD+ <=> 4-Methyl-2-oxopentanoate + Ammonia + NADH + H+ (R01088, EC 1.4.1.9). Catalysed by leucine dehydrogenase: BC4162.
  L-Leucine <=> 4-Methyl-2-oxopentanoate. L-Leucine + 2-Oxoglutarate <=> 4-Methyl-2-oxopentanoate + L-Glutamate (R01090, EC 2.6.1.42). Catalysed by branched-chain amino acid aminotransferase: BC1396, BC1776.
  Butanoyl-CoA <=> Crotonoyl-CoA. Butanoyl-CoA + FAD <=> FADH2 + Crotonoyl-CoA (R01175, EC 1.3.8.1). Catalysed by butyryl-CoA dehydrogenase: BC5341.
  beta-D-Glucose <=> beta-D-Glucose 6-phosphate. ATP + beta-D-Glucose <=> ADP + beta-D-Glucose 6-phosphate (R01600, EC 2.7.1.2). Catalysed by glucokinase: BC4260.
  Apo-[acyl-carrier protein] <=> Acyl-carrier protein. CoA + Apo-[acyl-carrier protein] <=> Adenosine 3',5'-bisphosphate + Acyl-carrier protein (R01625, EC 2.7.8.7). Catalysed by holo-[acyl-carrier protein] synthase: BC0262.
  alpha-D-Glucose <=> alpha-D-Glucose 6-phosphate. ATP + alpha-D-Glucose <=> ADP + alpha-D-Glucose 6-phosphate (R01786, EC 2.7.1.2). Catalysed by glucokinase: BC4260.
  N-Acetylornithine <=> N-Acetyl-L-glutamate 5-semialdehyde. N-Acetylornithine + 2-Oxoglutarate <=> N-Acetyl-L-glutamate 5-semialdehyde + L-Glutamate (R02283, EC 2.6.1.11). Catalysed by acetylornithine/N-succinyldiaminopimelate aminotransferase: BC3007, BC4127.
  N6-Acetyl-LL-2,6-diaminoheptanedioate <=> LL-2,6-Diaminoheptanedioate. N6-Acetyl-LL-2,6-diaminoheptanedioate + H2O <=> Acetate + LL-2,6-Diaminoheptanedioate (R02733, EC 3.5.1.47). Catalysed by N-acetyldiaminopimelate deacetylase: BC3980.
  (R,R)-Butane-2,3-diol <=> (R)-Acetoin. (R,R)-Butane-2,3-diol + NAD+ <=> (R)-Acetoin + NADH + H+ (R02946, EC 1.1.1.4). Catalysed by (R,R)-butanediol dehydrogenase / meso-butanediol dehydrogenase / diacetyl reductase: BC0668.
  (S)-3-Hydroxybutanoyl-CoA <=> Crotonoyl-CoA. (S)-3-Hydroxybutanoyl-CoA <=> Crotonoyl-CoA + H2O (R03026, EC 4.2.1.150). Catalysed by short-chain-enoyl-CoA hydratase: BC2487.
  (S)-2-Methylbutanoyl-CoA <=> 2-Methylbut-2-enoyl-CoA. (S)-2-Methylbutanoyl-CoA + Acceptor <=> 2-Methylbut-2-enoyl-CoA + Reduced acceptor (R03172, EC 1.3.8.1). Catalysed by butyryl-CoA dehydrogenase: BC5341.
  Links (S)-2-Methylbutanoyl-CoA and CoA. (S)-2-Methylbutanoyl-CoA + Enzyme N6-(dihydrolipoyl)lysine <=> CoA + [Dihydrolipoyllysine-residue (2-methylpropanoyl)transferase] S-(2-methylbutanoyl)dihydrolipoyllysine (R03174, EC 2.3.1.168). Catalysed by 2-oxoisovalerate dehydrogenase E2 component (dihydrolipoyl transacylase): BC4157.
  5-Phosphoribosylamine <=> 5'-Phosphoribosylglycinamide. ATP + 5-Phosphoribosylamine + Glycine <=> ADP + Orthophosphate + 5'-Phosphoribosylglycinamide (R04144, EC 6.3.4.13). Catalysed by phosphoribosylamine---glycine ligase: BC0334.
  5'-Phosphoribosylglycinamide <=> 5'-Phosphoribosyl-N-formylglycinamide. 10-Formyltetrahydrofolate + 5'-Phosphoribosylglycinamide <=> Tetrahydrofolate + 5'-Phosphoribosyl-N-formylglycinamide (R04325, EC 2.1.2.2). Catalysed by phosphoribosylglycinamide formyltransferase 1: BC0332.
  5'-Phosphoribosyl-N-formylglycinamide <=> 2-(Formamido)-N1-(5'-phosphoribosyl)acetamidine. ATP + 5'-Phosphoribosyl-N-formylglycinamide + L-Glutamine + H2O <=> ADP + Orthophosphate + 2-(Formamido)-N1-(5'-phosphoribosyl)acetamidine + L-Glutamate (R04463, EC 6.3.5.3). Catalysed by phosphoribosylformylglycinamidine synthase subunit PurS: BC0327; phosphoribosylformylglycinamidine synthase subunit PurQ / glutaminase: BC0328; phosphoribosylformylglycinamidine synthase subunit PurL: BC0329.
  2-(Formamido)-N1-(5'-phosphoribosyl)acetamidine <=> Aminoimidazole ribotide. ATP + 2-(Formamido)-N1-(5'-phosphoribosyl)acetamidine <=> ADP + Orthophosphate + Aminoimidazole ribotide (R04208, EC 6.3.3.1). Catalysed by phosphoribosylformylglycinamidine cyclo-ligase: BC0331.
  Aminoimidazole ribotide <=> 5-Carboxyamino-1-(5-phospho-D-ribosyl)imidazole. ATP + Aminoimidazole ribotide + HCO3- <=> ADP + Orthophosphate + 5-Carboxyamino-1-(5-phospho-D-ribosyl)imidazole (R07404, EC 6.3.4.18). Catalysed by 5-(carboxyamino)imidazole ribonucleotide synthase: BC0324.
  5-Carboxyamino-1-(5-phospho-D-ribosyl)imidazole <=> 1-(5-Phospho-D-ribosyl)-5-amino-4-imidazolecarboxylate (R07405, EC 5.4.99.18). Catalysed by 5-(carboxyamino)imidazole ribonucleotide mutase: BC0323.
  1-(5-Phospho-D-ribosyl)-5-amino-4-imidazolecarboxylate <=> 1-(5'-Phosphoribosyl)-5-amino-4-(N-succinocarboxamide)-imidazole. ATP + 1-(5-Phospho-D-ribosyl)-5-amino-4-imidazolecarboxylate + L-Aspartate <=> ADP + Orthophosphate + 1-(5'-Phosphoribosyl)-5-amino-4-(N-succinocarboxamide)-imidazole (R04591, EC 6.3.2.6). Catalysed by phosphoribosylaminoimidazole-succinocarboxamide synthase: BC0326.
  1-(5'-Phosphoribosyl)-5-amino-4-(N-succinocarboxamide)-imidazole <=> 1-(5'-Phosphoribosyl)-5-amino-4-imidazolecarboxamide. 1-(5'-Phosphoribosyl)-5-amino-4-(N-succinocarboxamide)-imidazole <=> Fumarate + 1-(5'-Phosphoribosyl)-5-amino-4-imidazolecarboxamide (R04559, EC 4.3.2.2). Catalysed by adenylosuccinate lyase: BC0325.
  1-(5'-Phosphoribosyl)-5-amino-4-imidazolecarboxamide <=> 1-(5'-Phosphoribosyl)-5-formamido-4-imidazolecarboxamide. 10-Formyltetrahydrofolate + 1-(5'-Phosphoribosyl)-5-amino-4-imidazolecarboxamide <=> Tetrahydrofolate + 1-(5'-Phosphoribosyl)-5-formamido-4-imidazolecarboxamide (R04560, EC 2.1.2.3). Catalysed by phosphoribosylaminoimidazolecarboxamide formyltransferase / IMP cyclohydrolase: BC0333.
  N6-Acetyl-LL-2,6-diaminoheptanedioate <=> N-Acetyl-L-2-amino-6-oxopimelate. N6-Acetyl-LL-2,6-diaminoheptanedioate + 2-Oxoglutarate <=> N-Acetyl-L-2-amino-6-oxopimelate + L-Glutamate (R04467, EC 2.6.1.-). Catalysed by aminotransferase: BC4009.
  2-Octaprenyl-6-methoxy-1,4-benzoquinone <=> 2-Octaprenyl-3-methyl-6-methoxy-1,4-benzoquinone. 2-Octaprenyl-6-methoxy-1,4-benzoquinone + S-Adenosyl-L-methionine <=> 2-Octaprenyl-3-methyl-6-methoxy-1,4-benzoquinone + S-Adenosyl-L-homocysteine (R04990). Catalysed by demethylmenaquinone methyltransferase / 2-methoxy-6-polyprenyl-1,4-benzoquinol methylase: BC1513.
  meso-2,3-Butanediol <=> (S)-Acetoin. meso-2,3-Butanediol + NAD+ <=> (S)-Acetoin + NADH + H+ (R10504, EC 1.1.1.-). Catalysed by (R,R)-butanediol dehydrogenase / meso-butanediol dehydrogenase / diacetyl reductase: BC0668.
  UDP-glucose <=> D-Glucose 1-phosphate. UTP + D-Glucose 1-phosphate <=> Diphosphate + UDP-glucose (R00289, EC 2.7.7.9). Catalysed by UTP--glucose-1-phosphate uridylyltransferase: BC4918, BC5275.
  D-Fructose <=> D-Fructose 6-phosphate. ATP + D-Fructose <=> ADP + D-Fructose 6-phosphate (R00760, EC 2.7.1.4). Catalysed by fructokinase: BC0773.
  Sucrose <=> D-Fructose. Sucrose + H2O <=> D-Fructose + D-Glucose (R00801, EC 3.2.1.20, 3.2.1.26). Catalysed by alpha-glucosidase: BC0413; beta-fructofuranosidase: BC0774.
  (S)-3-Methyl-2-oxopentanoic acid + Enzyme N6-(lipoyl)lysine <=> [Dihydrolipoyllysine-residue (2-methylpropanoyl)transferase] S-(2-methylbutanoyl)dihydrolipoyllysine + CO2 (R04225, EC 1.2.4.4). Catalysed by 2-oxoisovalerate dehydrogenase E1 component subunit alpha: BC4159; 2-oxoisovalerate dehydrogenase E1 component subunit beta: BC4158.
  Enzyme N6-(dihydrolipoyl)lysine + NAD+ <=> Enzyme N6-(lipoyl)lysine + NADH + H+ (R07618, EC 1.8.1.4). Catalysed by dihydrolipoyl dehydrogenase: BC2776, BC3970, BC4160.
  Sinigrin-6-phosphate + H2O <=> Allyl isothiocyanate + Sulfate + D-Glucose 6-phosphate (R13792, EC 3.2.1.86). Catalysed by 6-phospho-beta-glucosidase: BC3760.

## Other genes on the map
  BC5444: Nitric oxide synthase [K00491; EC 1.14.14.47]
  BC3851: Fatty acid/phospholipid synthesis protein plsX [K03621; EC 2.3.1.274]
  BC1981: Acyl carrier protein [K24111]

Name of this pathway: Biosynthesis of secondary metabolites - Bacillus cereus ATCC 14579
KEGG pathway bce01110

## Modules complete in this genome
  Lysine biosynthesis, DAP aminotransferase pathway, aspartate => lysine (M00527)
  Valine/isoleucine biosynthesis, pyruvate => valine / 2-oxobutanoate => isoleucine (M00019)
  Cysteine biosynthesis, serine => cysteine (M00021)
  Shikimate pathway, phosphoenolpyruvate + erythrose-4P => chorismate (M00022)
  Tryptophan biosynthesis, chorismate => tryptophan (M00023)
  Riboflavin biosynthesis, plants and bacteria, GTP => riboflavin/FMN/FAD (M00125)
  C10-C20 isoprenoid biosynthesis, bacteria (M00364)
  Histidine biosynthesis, PRPP => histidine (M00026)
  Glyoxylate cycle (M00012)
  Pantothenate biosynthesis, valine/L-aspartate => pantothenate (M00119)
  Threonine biosynthesis, aspartate => homoserine => threonine (M00018)
  Leucine biosynthesis, 2-oxoisovalerate => 2-oxoisocaproate (M00432)
  Siroheme biosynthesis, glutamyl-tRNA => siroheme (M00846)
  dTDP-L-Rha biosynthesis, Glc-1P => dTDP-L-Rha (M00793)
  Petrobactin biosynthesis, spermidine => petrobactin (M01060)
